Cardiolipin Biosynthesis CL(18:1(9Z)/18:1(11Z)/18:3(9Z,12Z,15Z)/22:0) (SMP0081600, PW082616)

Organism: Arabidopsis thaliana
Category: Metabolite Pathway / Metabolic

Description:
Cardiolipin (CL) is an important component of the inner mitochondrial membrane, and it is essential for the optimal function of numerous enzymes that are involved in mitochondrial energy metabolism (Wikipedia). Cardiolipin biosynthesis occurs mainly in the mitochondria. All membrane-localized enzymes are coloured dark green in the image. First, dihydroxyacetone phosphate (or glycerone phosphate) from glycolysis is used by the chloroplastic enzyme glycerol-3-phosphate dehydrogenase [NAD(+)] to synthesize sn-glycerol 3-phosphate. Second, the mitochondrial enzyme glycerol-3-phosphate acyltransferase esterifies an acyl-group to the sn-1 position of sn-glycerol 3-phosphate to form 1-acyl-sn-glycerol 3-phosphate (lysophosphatidic acid or LPA). Third, the enzyme 1-acyl-sn-glycerol-3-phosphate acyltransferase converts LPA into phosphatidic acid (PA or 1,2-diacyl-sn-glycerol 3-phosphate) by esterifying an acyl-group to the sn-2 position of the glycerol backbone. PA is then transferred to the inner mitochondrial membrane to continue cardiolipin synthesis. Fourth, magnesium-dependent phosphatidate cytidylyltransferase catalyzes the conversion of PA into CDP-diacylglycerol. Fifth, CDP-diacylglycerol--glycerol-3-phosphate 3-phosphatidyltransferase synthesizes phosphatidylglycerophosphate (PGP). Sixth, phosphatidylglycerophosphatase and protein-tyrosine phosphatase dephosphorylates PGP to form phosphatidylglycerol (PG). Last, cardiolipin synthase catalyzes the synthesis of cardiolipin by transferring a phosphatidyl group from a second CDP-diacylglycerol to PG. It requires a divalent metal cation cofactor.

Proteins:
Cardiolipin synthase (CMP-forming), mitochondrial (CLS, Q93YW7); Phosphatidate cytidylyltransferase 1 (CDS1, O04928); 1-acyl-sn-glycerol-3-phosphate acyltransferase 3 (LPAT3, Q9SYC8); Putative dual specificity protein phosphatase DSP8 (AT2G35680, Q9ZQP1); glycerol-3-phosphate acyltransferase 1 (GPAT1, Q9SHJ5); CDP-diacylglycerol--glycerol-3-phosphate 3-phosphatidyltransferase 1, chloroplastic (PGP1, O80952); Glycerol-3-phosphate dehydrogenase [NAD(+)] 1, chloroplastic (DHAPRD, Q9SCX9)

Metabolites:
CDP-DG(18:1(9Z)/18:1(11Z)); CDP-DG(18:3(9Z,12Z,15Z)/22:0); CL(18:1(9Z)/18:1(11Z)/18:3(9Z,12Z,15Z)/22:0); Coenzyme A; Cytidine monophosphate; Cytidine triphosphate; Dihydroxyacetone phosphate; Glycerol 3-phosphate; Hydrogen Ion; LPA(18:1(9Z)/0:0); NAD; NADH; Oleoyl-CoA; PA(18:1(9Z)/18:1(11Z)); PG(18:1(9Z)/18:1(11Z)); PGP(18:1(9Z)/18:1(11Z)); Phosphate; Pyrophosphate; Water; cis-Vaccenoyl-CoA

Reactions:
1. NADH + Dihydroxyacetone phosphate + Hydrogen Ion => NAD + Glycerol 3-phosphate; catalyst: Glycerol-3-phosphate dehydrogenase [NAD(+)], chloroplastic (DHAPRD)
2. Oleoyl-CoA + Glycerol 3-phosphate => Coenzyme A + LPA(18:1(9Z)/0:0); catalyst: glycerol-3-phosphate acyltransferase 1 (GPAT1)
3. LPA(18:1(9Z)/0:0) + cis-Vaccenoyl-CoA => Coenzyme A + PA(18:1(9Z)/18:1(11Z)); catalyst: 1-acyl-sn-glycerol-3-phosphate acyltransferase 3 (LPAT3)
4. Transport: PA(18:1(9Z)/18:1(11Z)) [Mitochondrial Outer Membrane] => PA(18:1(9Z)/18:1(11Z)) [Mitochondrial Inner Membrane]
5. Cytidine triphosphate + PA(18:1(9Z)/18:1(11Z)) => CDP-DG(18:1(9Z)/18:1(11Z)) + Pyrophosphate; catalyst: Phosphatidate cytidylyltransferase 1 (CDS1); EC 2.7.7.41
6. CDP-DG(18:1(9Z)/18:1(11Z)) + Glycerol 3-phosphate => Cytidine monophosphate + PGP(18:1(9Z)/18:1(11Z)); catalyst: CDP-diacylglycerol--glycerol-3-phosphate 3-phosphatidyltransferase 1, chloroplastic (PGP1); EC 2.7.8.5
7. Water + PGP(18:1(9Z)/18:1(11Z)) => PG(18:1(9Z)/18:1(11Z)) + Phosphate; catalyst: Putative dual specificity protein phosphatase DSP8 (AT2G35680)
8. CDP-DG(18:3(9Z,12Z,15Z)/22:0) + PG(18:1(9Z)/18:1(11Z)) => Cytidine monophosphate + CL(18:1(9Z)/18:1(11Z)/18:3(9Z,12Z,15Z)/22:0); catalyst: Cardiolipin synthase (CMP-forming), mitochondrial (CLS)

Linked pathways:
Glycolysis via Dihydroxyacetone phosphate

References:
PMID 22409430, PMID 22303259, PMID 9628582, PMID 27862469, PMID 14593172, PMID 12897259, PMID 11130712, PMID 14993207, PMID 9085581, PMID 12068104, PMID 10617197